One subsystem of AGORA2 Fusobacterium nucleatum subsp nucleatum ATCC 25586, a genome-scale metabolic model of Fusobacterium nucleatum subsp nucleatum ATCC 25586, version 2.01: 7 reactions and 6 genes.

reaction | equation | compartment | EC | gene rule | PMID
2-Hydroxybutyrate:NAD+ Oxidoreductase | 2-Hydroxybutyrate + Nicotinamide adenine dinucleotide <-> 2-Oxobutanoate + proton + Nicotinamide adenine dinucleotide - reduced | cytosol | 1.1.1.27 | g.191.peg.300 | -
2-Oxobutanoate formate lyase | 2-Oxobutanoate + Coenzyme A -> Formate + Propanoyl-CoA | cytosol | 2.3.1.54 | g.191.peg.1827 | -
Phosphate acetyltransferase | hydrogenphosphate + Propanoyl-CoA -> Coenzyme A + Propanoyl phosphate | cytosol | 2.3.1.8 | g.191.peg.891 | -
Propionate kinase | ADP + Propanoyl phosphate <-> ATP + Propionate | cytosol | 2.7.2.1 | g.191.peg.519 | -
S 2 Methyl 3 oxopropanoyl CoA pyruvate carboxyltransferase | (S)-methylmalonyl-CoA(5-) + Pyruvate <-> Oxaloacetate + Propanoyl-CoA | cytosol | - | g.191.peg.2041 | -
Malonyl CoA pyruvate carboxytransferase | Malonyl-CoA + Pyruvate <-> Acetyl-CoA + Oxaloacetate | cytosol | - | g.191.peg.2041 | -
Acetoacetyl Coenzyme A:Acetate Coa-Transferase | Acetoacetate + ATP + Coenzyme A -> Acetoacetyl-CoA + AMP + Diphosphate | cytosol | 6.2.1.16 | g.191.peg.70 | -

Genes: g.191.peg.300, g.191.peg.70, g.191.peg.2041, g.191.peg.1827, g.191.peg.519, g.191.peg.891

Subsystem: Propanoate metabolism